Peptidoglycan biosynthesis - Clostridium beijerinckii NCIMB 14988
KEGG pathway cbei00550
Organism: Clostridium beijerinckii NCIMB 14988 (Prokaryotes > Bacteria > Clostridia > Clostridium)
The steps and any description are KEGG's general ones. This genome's genes are matched to them by orthology.
Class: Metabolism > Glycan biosynthesis and metabolism

Reactions
UDP-N-acetyl-alpha-D-glucosamine => UDP-N-acetyl-3-(1-carboxyvinyl)-D-glucosamine. Phosphoenolpyruvate + UDP-N-acetyl-alpha-D-glucosamine <=> UDP-N-acetyl-3-(1-carboxyvinyl)-D-glucosamine + Orthophosphate (R00660, EC 2.5.1.7). Catalysed by UDP-N-acetylglucosamine 1-carboxyvinyltransferase: LF65_00480, LF65_05739.
UDP-N-acetyl-3-(1-carboxyvinyl)-D-glucosamine => UDP-N-acetylmuramate. UDP-N-acetylmuramate + NAD+ <=> UDP-N-acetyl-3-(1-carboxyvinyl)-D-glucosamine + NADH + H+ (R03191, EC 1.3.1.98). Catalysed by UDP-N-acetylmuramate dehydrogenase: murB (LF65_05462).
UDP-N-acetylmuramate => UDP-N-acetylmuramoyl-L-alanine. ATP + UDP-N-acetylmuramate + L-Alanine <=> ADP + Orthophosphate + UDP-N-acetylmuramoyl-L-alanine (R03193, EC 6.3.2.8). Catalysed by UDP-N-acetylmuramate--alanine ligase: LF65_00100.
UDP-N-acetylmuramoyl-L-alanine => UDP-N-acetylmuramoyl-L-alanyl-D-glutamate. ATP + UDP-N-acetylmuramoyl-L-alanine + D-Glutamate <=> ADP + Orthophosphate + UDP-N-acetylmuramoyl-L-alanyl-D-glutamate (R02783, EC 6.3.2.9). Catalysed by UDP-N-acetylmuramoylalanine--D-glutamate ligase: murD (LF65_00137).
UDP-N-acetylmuramoyl-L-alanyl-gamma-D-glutamyl-L-lysine + D-Alanyl-D-alanine => UDPMurNAc(oyl-L-Ala-D-gamma-Glu-L-Lys-D-Ala-D-Ala). ATP + UDP-N-acetylmuramoyl-L-alanyl-gamma-D-glutamyl-L-lysine + D-Alanyl-D-alanine <=> ADP + Orthophosphate + UDPMurNAc(oyl-L-Ala-D-gamma-Glu-L-Lys-D-Ala-D-Ala) (R04573, EC 6.3.2.10). Catalysed by UDP-N-acetylmuramoyl-tripeptide--D-alanyl-D-alanine ligase: LF65_01797.
UDPMurNAc(oyl-L-Ala-D-gamma-Glu-L-Lys-D-Ala-D-Ala) + di-trans,poly-cis-Undecaprenyl phosphate => MurAc(oyl-L-Ala-D-gamma-Glu-L-Lys-D-Ala-D-Ala)-diphospho-undecaprenol. UDPMurNAc(oyl-L-Ala-D-gamma-Glu-L-Lys-D-Ala-D-Ala) + di-trans,poly-cis-Undecaprenyl phosphate <=> UMP + MurAc(oyl-L-Ala-D-gamma-Glu-L-Lys-D-Ala-D-Ala)-diphospho-undecaprenol (R05629, EC 2.7.8.13). Catalysed by phospho-N-acetylmuramoyl-pentapeptide-transferase: LF65_01798.
MurAc(oyl-L-Ala-D-gamma-Glu-L-Lys-D-Ala-D-Ala)-diphospho-undecaprenol => Undecaprenyl-diphospho-N-acetylmuramoyl-(N-acetylglucosamine)-L-alanyl-gamma-D-glutamyl-L-lysyl-D-alanyl-D-alanine. MurAc(oyl-L-Ala-D-gamma-Glu-L-Lys-D-Ala-D-Ala)-diphospho-undecaprenol + UDP-N-acetyl-alpha-D-glucosamine <=> Undecaprenyl-diphospho-N-acetylmuramoyl-(N-acetylglucosamine)-L-alanyl-gamma-D-glutamyl-L-lysyl-D-alanyl-D-alanine + UDP (R05662, EC 2.4.1.227). Catalysed by UDP-N-acetylglucosamine--N-acetylmuramyl-(pentapeptide) pyrophosphoryl-undecaprenol N-acetylglucosamine transferase: LF65_04843.
Undecaprenyl-diphospho-N-acetylmuramoyl-(N-acetylglucosamine)-L-alanyl-gamma-D-glutamyl-L-lysyl-D-alanyl-D-alanine => Undecaprenyl-diphospho-N-acetylmuramoyl-(N-acetylglucosamine)-L-alanyl-D-isoglutaminyl-L-lysyl-D-alanyl-D-alanine. ATP + Undecaprenyl-diphospho-N-acetylmuramoyl-(N-acetylglucosamine)-L-alanyl-gamma-D-glutamyl-L-lysyl-D-alanyl-D-alanine + Ammonia <=> ADP + Orthophosphate + Undecaprenyl-diphospho-N-acetylmuramoyl-(N-acetylglucosamine)-L-alanyl-D-isoglutaminyl-L-lysyl-D-alanyl-D-alanine (R05030, EC 6.3.5.13). Catalysed by lipid II isoglutaminyl synthase (glutamine-hydrolysing): LF65_01001; lipid II isoglutaminyl synthase (glutamine-hydrolysing): LF65_01002.
UDP-N-acetylmuramoyl-L-alanyl-D-glutamate => UDP-N-acetylmuramoyl-L-alanyl-gamma-D-glutamyl-meso-2,6-diaminopimelate. ATP + UDP-N-acetylmuramoyl-L-alanyl-D-glutamate + meso-2,6-Diaminoheptanedioate <=> ADP + Orthophosphate + UDP-N-acetylmuramoyl-L-alanyl-gamma-D-glutamyl-meso-2,6-diaminopimelate (R02788, EC 6.3.2.13). Catalysed by UDP-N-acetylmuramoyl-L-alanyl-D-glutamate--2,6-diaminopimelate ligase: LF65_01441, LF65_01796.
UDP-N-acetylmuramoyl-L-alanyl-gamma-D-glutamyl-meso-2,6-diaminopimelate + D-Alanyl-D-alanine => UDP-N-acetylmuramoyl-L-alanyl-D-glutamyl-6-carboxy-L-lysyl-D-alanyl-D-alanine. ATP + UDP-N-acetylmuramoyl-L-alanyl-gamma-D-glutamyl-meso-2,6-diaminopimelate + D-Alanyl-D-alanine <=> ADP + Orthophosphate + UDP-N-acetylmuramoyl-L-alanyl-D-glutamyl-6-carboxy-L-lysyl-D-alanyl-D-alanine (R04617, EC 6.3.2.10). Catalysed by UDP-N-acetylmuramoyl-tripeptide--D-alanyl-D-alanine ligase: LF65_01797.
UDP-N-acetylmuramoyl-L-alanyl-D-glutamyl-6-carboxy-L-lysyl-D-alanyl-D-alanine + di-trans,poly-cis-Undecaprenyl phosphate => Undecaprenyl-diphospho-N-acetylmuramoyl-L-alanyl-D-glutamyl-meso-2,6-diaminopimeloyl-D-alanyl-D-alanine. UDP-N-acetylmuramoyl-L-alanyl-D-glutamyl-6-carboxy-L-lysyl-D-alanyl-D-alanine + di-trans,poly-cis-Undecaprenyl phosphate <=> UMP + Undecaprenyl-diphospho-N-acetylmuramoyl-L-alanyl-D-glutamyl-meso-2,6-diaminopimeloyl-D-alanyl-D-alanine (R05630, EC 2.7.8.13). Catalysed by phospho-N-acetylmuramoyl-pentapeptide-transferase: LF65_01798.
Undecaprenyl-diphospho-N-acetylmuramoyl-L-alanyl-D-glutamyl-meso-2,6-diaminopimeloyl-D-alanyl-D-alanine => Undecaprenyl-diphospho-N-acetylmuramoyl-(N-acetylglucosamine)-L-alanyl-D-glutamyl-meso-2,6-diaminopimeloyl-D-alanyl-D-alanine. Undecaprenyl-diphospho-N-acetylmuramoyl-L-alanyl-D-glutamyl-meso-2,6-diaminopimeloyl-D-alanyl-D-alanine + UDP-N-acetyl-alpha-D-glucosamine <=> Undecaprenyl-diphospho-N-acetylmuramoyl-(N-acetylglucosamine)-L-alanyl-D-glutamyl-meso-2,6-diaminopimeloyl-D-alanyl-D-alanine + UDP (R05032, EC 2.4.1.227). Catalysed by UDP-N-acetylglucosamine--N-acetylmuramyl-(pentapeptide) pyrophosphoryl-undecaprenol N-acetylglucosamine transferase: LF65_04843.
UDP-N-acetyl-3-(1-carboxyvinyl)-D-glucosamine => UDP-N-acetylmuramate. UDP-N-acetylmuramate + NADP+ <=> UDP-N-acetyl-3-(1-carboxyvinyl)-D-glucosamine + NADPH + H+ (R03192, EC 1.3.1.98). Catalysed by UDP-N-acetylmuramate dehydrogenase: murB.
D-Alanine <=> D-Alanyl-D-alanine. ATP + 2 D-Alanine <=> ADP + Orthophosphate + D-Alanyl-D-alanine (R01150, EC 6.3.2.4). Catalysed by D-alanine-D-alanine ligase: LF65_00652.
trans,trans-Farnesyl diphosphate => di-trans,poly-cis-Undecaprenyl diphosphate. trans,trans-Farnesyl diphosphate + 8 Isopentenyl diphosphate <=> di-trans,poly-cis-Undecaprenyl diphosphate + 8 Diphosphate (R06447, EC 2.5.1.31). Catalysed by undecaprenyl diphosphate synthase: LF65_01318, LF65_01414.
di-trans,poly-cis-Undecaprenyl diphosphate => di-trans,poly-cis-Undecaprenyl phosphate. di-trans,poly-cis-Undecaprenyl diphosphate + H2O <=> di-trans,poly-cis-Undecaprenyl phosphate + Orthophosphate (R05627, EC 3.6.1.27). Catalysed by undecaprenyl-diphosphatase: LF65_01049; undecaprenyl-diphosphatase: LF65_03197.

Other genes on the map
LF65_01799: rod shape-determining protein RodA [K03588; EC 2.4.99.28]
LF65_05465: cell division protein FtsW [K03588; EC 2.4.99.28]
LF65_05464: penicillin-binding protein A [K05364]
LF65_04749: peptidase [K05366; EC 2.4.99.28, 3.4.16.4]
LF65_00565: penicillin-binding protein [K05515; EC 3.4.16.4]
LF65_00590: D-alanyl-D-alanine carboxypeptidase [K07258; EC 3.4.16.4]
LF65_01000: D-alanyl-D-alanine carboxypeptidase [K07258; EC 3.4.16.4]
LF65_02034: D-alanyl-D-alanine carboxypeptidase [K07258; EC 3.4.16.4]
LF65_02039: D-alanyl-D-alanine carboxypeptidase [K07258; EC 3.4.16.4]
LF65_04130: D-alanyl-D-alanine carboxypeptidase [K07260; EC 3.4.17.14]
LF65_01794: stage V sporulation protein D [K08384]
